Citrate cycle (TCA cycle) in an organism or community that the file does not name
Subsystem of bin45.mdl (vicru93/Community-scale-metabolic-modelling-in-AD), a genome-scale metabolic model of an organism or community that the file does not name. It holds 9 reactions and 14 genes.
The model file names no subsystems; reactions are grouped by the subsystem or pathway that their identifiers have in BiGG, VMH, KEGG or MetaCyc, so a group may be only a fragment of its pathway.

reaction | equation | compartment | EC | gene rule | PMID
(S)-malate hydro-lyase (fumarate-forming) | L-Malate <-> H2O + Fumarate | cytosol | 4.2.1.2 | bin45_IDBA_re-assembly_contigs.fa_assembly.RAST.CDS.155 or bin45_IDBA_re-assembly_contigs.fa_assembly.RAST.CDS.1266 | -
Isocitrate:NADP+ oxidoreductase (decarboxylating) | NADP + Isocitrate <-> NADPH + H+ + Oxalosuccinate | cytosol | 1.1.1.42 | bin45_IDBA_re-assembly_contigs.fa_assembly.RAST.CDS.1193 and bin45_IDBA_re-assembly_contigs.fa_assembly.RAST.CDS.1193_mRNA | -
oxalosuccinate carboxy-lyase (2-oxoglutarate-forming) | H+ + Oxalosuccinate -> CO2 + 2-Oxoglutarate | cytosol | 4.1.1.-, 1.1.1.42 | bin45_IDBA_re-assembly_contigs.fa_assembly.RAST.CDS.1193 and bin45_IDBA_re-assembly_contigs.fa_assembly.RAST.CDS.1193_mRNA | -
2-oxoglutarate:ferredoxin oxidoreductase (decarboxylating) | CoA + 2-Oxoglutarate + 2 Oxidizedferredoxin -> CO2 + H+ + Succinyl-CoA + 2 Reducedferredoxin | cytosol | 1.2.7.3 | bin45_IDBA_re-assembly_contigs.fa_assembly.RAST.CDS.979 and bin45_IDBA_re-assembly_contigs.fa_assembly.RAST.CDS.978 and bin45_IDBA_re-assembly_contigs.fa_assembly.RAST.CDS.975 and bin45_IDBA_re-assembly_contigs.fa_assembly.RAST.CDS.977 | -
succinyl-CoA:enzyme N6-(dihydrolipoyl)lysine S-succinyltransferase | Succinyl-CoA + Dihydrolipoamide <-> CoA + S-Succinyldihydrolipoamide | cytosol | 2.3.1.61 | bin45_IDBA_re-assembly_contigs.fa_assembly.RAST.CDS.949_mRNA and bin45_IDBA_re-assembly_contigs.fa_assembly.RAST.CDS.949 | -
isocitrate hydro-lyase (cis-aconitate-forming) | Isocitrate <-> H2O + cis-Aconitate | cytosol | 4.2.1.3 | bin45_IDBA_re-assembly_contigs.fa_assembly.RAST.CDS.443 and bin45_IDBA_re-assembly_contigs.fa_assembly.RAST.CDS.443_mRNA | -
citrate hydro-lyase (cis-aconitate-forming) | Citrate <-> H2O + cis-Aconitate | cytosol | 4.2.1.4, 4.2.1.3 | bin45_IDBA_re-assembly_contigs.fa_assembly.RAST.CDS.443 and bin45_IDBA_re-assembly_contigs.fa_assembly.RAST.CDS.443_mRNA | -
acetyl-CoA:oxaloacetate C-acetyltransferase (thioester-hydrolysing) | H2O + Acetyl-CoA + Oxaloacetate -> CoA + H+ + Citrate | cytosol | 2.3.3.1, 2.3.3.3, 2.3.3.16, 4.1.3.7 | bin45_IDBA_re-assembly_contigs.fa_assembly.RAST.CDS.1813 and bin45_IDBA_re-assembly_contigs.fa_assembly.RAST.CDS.1813_mRNA | -
Succinate:CoA ligase (IDP-forming) | CoA + Succinate + ITP -> Phosphate + Succinyl-CoA + IDP | cytosol | 6.2.1.4 | - | -

Genes: bin45_IDBA_re-assembly_contigs.fa_assembly.RAST.CDS.1193, bin45_IDBA_re-assembly_contigs.fa_assembly.RAST.CDS.1193_mRNA, bin45_IDBA_re-assembly_contigs.fa_assembly.RAST.CDS.949_mRNA, bin45_IDBA_re-assembly_contigs.fa_assembly.RAST.CDS.949, bin45_IDBA_re-assembly_contigs.fa_assembly.RAST.CDS.155, bin45_IDBA_re-assembly_contigs.fa_assembly.RAST.CDS.1266, bin45_IDBA_re-assembly_contigs.fa_assembly.RAST.CDS.443, bin45_IDBA_re-assembly_contigs.fa_assembly.RAST.CDS.443_mRNA, bin45_IDBA_re-assembly_contigs.fa_assembly.RAST.CDS.1813, bin45_IDBA_re-assembly_contigs.fa_assembly.RAST.CDS.1813_mRNA, bin45_IDBA_re-assembly_contigs.fa_assembly.RAST.CDS.979, bin45_IDBA_re-assembly_contigs.fa_assembly.RAST.CDS.978, bin45_IDBA_re-assembly_contigs.fa_assembly.RAST.CDS.975, bin45_IDBA_re-assembly_contigs.fa_assembly.RAST.CDS.977